AGORA 1.03 Acinetobacter baumannii AB0057: Glycolysis/gluconeogenesis
Organism: Acinetobacter baumannii AB0057
27 reactions and 35 genes.

- ethanol + NAD+ <-> acetaldehyde + H+ + NADH in the cytosol. alcohol dehydrogenase (ethanol) (EC 1.1.1.1, 1.1.1.71), encoded by (g.1744.peg.2509 or g.1744.peg.3041 or g.1744.peg.1190 or g.1744.peg.1900) or (g.1744.peg.1190 or g.1744.peg.1900 or g.1744.peg.3041 or g.1744.peg.2509).
- acetaldehyde + H2O + NAD+ -> acetate + 2 H+ + NADH in the cytosol. Aldehyde Dehydrogenase (Acetaldehyde, NAD) (EC 1.2.1.3, 1.2.1.5), encoded by g.1744.peg.1649 or g.1744.peg.706 or g.1744.peg.1403 or g.1744.peg.16 or g.1744.peg.1796.
- acetate + ATP + CoA -> Acetyl-CoA + AMP + Diphosphate in the cytosol. Acetyl Coenzyme A Synthetase (EC 6.2.1.1), encoded by 480119.5.peg.839.
- S-Acetyldihydrolipoamide + CoA <-> Acetyl-CoA + dihydrolipoamide in the cytosol. pyruvate dehydrogenase (dihydrolipoamide) reversible (EC 2.3.1.12, 2.3.1.168), encoded by g.1744.peg.2396 or g.1744.peg.254.
- dihydrolipoamide + NAD+ -> H+ + lipoamide + NADH in the cytosol. pyruvate dehydrogenase (dihydrolipoamide dehydrogenase), encoded by g.1744.peg.2801 or g.1744.peg.2927 or g.1744.peg.392.
- H+ + lipoamide + pyruvate -> S-Acetyldihydrolipoamide + CO2 in the cytosol. pyruvate dehydrogenase (lipoamide) (EC 1.2.4.1), no gene assigned.
- acetaldehyde + Thiamine diphosphate <-> Hydroxy ethyl Thiamin diphosphate in the cytosol. Thiamin diphosphate carboxylase, encoded by g.1744.peg.1169 or g.1744.peg.1169.
- D-Glycerate 2-phosphate <-> H2O + Phosphoenolpyruvate in the cytosol. Enolase (EC 4.2.1.11), encoded by 480119.5.peg.2155.
- ADP + H+ + Phosphoenolpyruvate -> ATP + pyruvate in the cytosol. Pyruvate Kinase (EC 2.7.1.40), no gene assigned.
- (S)-lactate + NAD+ <-> H+ + NADH + pyruvate in the cytosol. L-Lactate Dehydrogenase (EC 1.1.1.27), encoded by g.1744.peg.260 or g.1744.peg.260.
- ATP + H2O + pyruvate -> AMP + 2 H+ + Phosphoenolpyruvate + phosphate in the cytosol. phosphoenolpyruvate synthase (EC 2.7.9.2), encoded by g.1744.peg.1239.
- ATP + D-Fructose 1-phosphate -> ADP + D-Fructose 1,6-bisphosphate + H+ in the cytosol. fructose-1-phosphate kinase (EC 2.7.1.56), encoded by 480119.5.peg.2208.
- D-Fructose 1,6-bisphosphate <-> Dihydroxyacetone phosphate + Glyceraldehyde 3-phosphate in the cytosol. Fructose-Bisphosphate Aldolase (EC 4.1.2.13), encoded by 480119.5.peg.1740.
- Dihydroxyacetone phosphate <-> Glyceraldehyde 3-phosphate in the cytosol. Triose-Phosphate Isomerase (EC 5.3.1.1), encoded by 480119.5.peg.408.
- Glyceraldehyde 3-phosphate + NAD+ + phosphate <-> 3-Phospho-D-glyceroyl phosphate + H+ + NADH in the cytosol. Glyceraldehyde-3-Phosphate Dehydrogenase (EC 1.2.1.12, 1.2.1.59), encoded by 480119.5.peg.1279 or 480119.5.peg.579.
- 3-Phospho-D-glyceroyl phosphate <-> 2,3-bisphosphonato-D-glycerate(5-) + H+ in the cytosol. Diphosphoglyceromutase (EC 5.4.2.4), encoded by g.1744.peg.983 or g.1744.peg.3305.
- Glyceraldehyde 3-phosphate + NADP+ + phosphate <-> 3-Phospho-D-glyceroyl phosphate + H+ + NADPH in the cytosol. D-Glyceraldehyde-3-phosphate:NADP+ oxidoreductase(phosphorylating), encoded by 480119.5.peg.2840 or 480119.5.peg.579.
- 3-Phospho-D-glycerate + ATP <-> 3-Phospho-D-glyceroyl phosphate + ADP in the cytosol. Phosphoglycerate Kinase (EC 2.7.2.3), encoded by 480119.5.peg.1738.
- D-Fructose 1,6-bisphosphate + H2O -> D-Fructose 6-phosphate + phosphate in the cytosol. Fructose-Bisphosphatase (EC 3.1.3.11), encoded by 480119.5.peg.2900.
- beta-D-glucose 6-phosphate <-> D-Fructose 6-phosphate in the cytosol. beta-D-Glucose 6-phosphate ketol-isomerase (EC 5.3.1.9), encoded by g.1744.peg.210.
- D-Glucose 6-phosphate <-> D-Fructose 6-phosphate in the cytosol. Glucose-6-Phosphate Isomerase (EC 5.3.1.9), encoded by 480119.5.peg.117.
- beta D-glucose <-> D-glucose in the cytosol. aldose 1-epimerase (glucose), reversible, encoded by g.1744.peg.933.
- GTP + Oxaloacetate -> CO2 + GDP + Phosphoenolpyruvate in the cytosol. Phosphoenolpyruvate Carboxykinase (GTP), encoded by 480119.5.peg.2972.
- ATP + D-Tagatose 6-phosphate -> ADP + H+ + D-Tagatose 1,6-biphosphate in the cytosol. Phosphofructokinase (EC 2.7.1.11, 2.7.1.144, 2.7.1.56), encoded by unknown gene and g.1744.peg.1494.
- D-Glycerate 2-phosphate <-> 3-Phospho-D-glycerate in the cytosol. Phosphoglycerate Mutase (EC 5.4.2.1, 5.4.2.11, 5.4.2.12), encoded by 480119.5.peg.319.
- D-Glucose 1-phosphate <-> D-Glucose 6-phosphate in the cytosol. Phosphoglucomutase (EC 5.4.2.2, 5.4.2.5, 5.4.2.8), no gene assigned.
- D-Glucose 6-phosphate <-> beta-D-glucose 6-phosphate in the cytosol. alpha-D-Glucose 6-phosphate ketol-isomerase (EC 5.1.3.15, 5.3.1.9), encoded by g.1744.peg.210.